One subsystem of 1316413.3 (emmamglass/Bacterial_Pathogens_GENRE_Database), a genome-scale metabolic model of Streptococcus salivarius: 3 reactions and 5 genes.
The model file names no subsystems; reactions are grouped by the subsystem or pathway that their identifiers have in BiGG, VMH, KEGG or MetaCyc, so a group may be only a fragment of its pathway.
The model names genes by KEGG entries, such as ssr:SALIVB_0274. These are probably homologs, not this organism's own genes.

1. Glutamate Racemase, EC 5.1.1.3
   L-Glutamate <-> D-Glutamate  (cytosol)
   Genes: ssr:SALIVB_0274 or stf:Ssal_01922

2. UDP-N-acetylmuramoyl-L-alanine:D-glutamate ligase(ADP-forming), EC 6.3.2.9
   UDP-N-acetylmuramoyl-L-alanine + ATP + D-Glutamate -> UDP-N-acetylmuramoyl-L-alanyl-D-glutamate + ADP + Phosphate + H+  (cytosol)
   Genes: ssah:HSISS4_00683

3. UDP-N-acetylmuramate:L-alanine ligase (ADP-forming), EC 6.3.2.8
   ATP + L-Alanine + UDP-MurNAc -> UDP-N-acetylmuramoyl-L-alanine + ADP + Phosphate + H+  (cytosol)
   Genes: ssr:SALIVB_0261 or metz:METMT2_0819

Genes: ssr:SALIVB_0274, stf:Ssal_01922, ssr:SALIVB_0261, metz:METMT2_0819, ssah:HSISS4_00683

Subsystem: D-Glutamine and D-glutamate metabolism